Organism: Mus musculus
Category: Metabolic

## Description
A triglyceride (TG, triacylglycerol, TAG, or triacylglyceride) is an ester derived from glycerol and three fatty acids. Triglycerides are the main constituents of body fat in humans and other animals, as well as vegetable fat. They are also present in the blood to enable the bidirectional transference of adipose fat and blood glucose from the liver, and are a major component of human skin oils (Wikipedia). De novo biosynthesis of triglycerides is also known as the phosphatidic acid pathway, and it is mainly associated with the liver and adipose tissue. All membrane-localized enzymes are coloured dark green in the image. First, dihydroxyacetone phosphate (or glycerone phosphate) from glycolysis is used by the cytosolic enzyme glycerol-3-phosphate dehydrogenase [NAD(+)] to synthesize sn-glycerol 3-phosphate. Second, the mitochondrial outer membrane enzyme glycerol-3-phosphate acyltransferase esterifies an acyl-group to the sn-1 position of sn-glycerol 3-phosphate to form 1-acyl-sn-glycerol 3-phosphate (lysophosphatidic acid or LPA). The next three steps are localized to the endoplasmic reticulum membrane. The enzyme 1-acyl-sn-glycerol-3-phosphate acyltransferase converts LPA into phosphatidic acid (1,2-diacyl-sn-glycerol 3-phosphate) by esterifying an acyl-group to the sn-2 position of the glycerol backbone. Next, magnesium-dependent phosphatidate phosphatase catalyzes the conversion of phosphatidic acid into diacylglycerol. Last, the enzyme diacylglycerol O-acyltransferase synthesizes triacylglycerol from diacylglycerol and a fatty acyl-CoA.

## Reactions
1. NADH + Dihydroxyacetone phosphate + Hydrogen Ion => NAD + Glycerol 3-phosphate; enzyme: Glycerol-3-phosphate dehydrogenase [NAD(+)], cytoplasmic (Gpd1)
2. gamma-Linolenoyl-CoA + Glycerol 3-phosphate => Coenzyme A + LPA(18:3(6Z,9Z,12Z)/0:0); enzyme: Glycerol-3-phosphate acyltransferase 1, mitochondrial (Gpam)
3. Transport: LPA(18:3(6Z,9Z,12Z)/0:0) [Mitochondrial Outer Membrane] => LPA(18:3(6Z,9Z,12Z)/0:0) [Endoplasmic Reticulum Membrane]
4. LPA(18:3(6Z,9Z,12Z)/0:0) + gamma-Linolenoyl-CoA => Coenzyme A + PA(18:3(6Z,9Z,12Z)/18:3(6Z,9Z,12Z)); enzyme: 1-acyl-sn-glycerol-3-phosphate acyltransferase beta (Agpat2)
5. Water + PA(18:3(6Z,9Z,12Z)/18:3(6Z,9Z,12Z)) => DG(18:3(6Z,9Z,12Z)/18:3(6Z,9Z,12Z)/0:0) + Phosphate; enzyme: Phosphatidate phosphatase LPIN1 (Lpin1)
6. Tetracosanoyl-CoA + DG(18:3(6Z,9Z,12Z)/18:3(6Z,9Z,12Z)/0:0) => Coenzyme A + TG(18:3(6Z,9Z,12Z)/18:3(6Z,9Z,12Z)/24:0); enzyme: Diacylglycerol O-acyltransferase 1 (Dgat1)

## Linked pathways
Glycolysis via Dihydroxyacetone phosphate

## Proteins
Diacylglycerol O-acyltransferase 1 (Dgat1, Q9Z2A7); Glycerol-3-phosphate acyltransferase 1, mitochondrial (Gpam, Q61586); Phosphatidate phosphatase LPIN1 (Lpin1, Q91ZP3); 1-acyl-sn-glycerol-3-phosphate acyltransferase beta (Agpat2, Q8K3K7); Glycerol-3-phosphate dehydrogenase [NAD(+)], cytoplasmic (Gpd1, P13707)

## Metabolites
Coenzyme A; DG(18:3(6Z,9Z,12Z)/18:3(6Z,9Z,12Z)/0:0); Dihydroxyacetone phosphate; Glycerol 3-phosphate; Hydrogen Ion; LPA(18:3(6Z,9Z,12Z)/0:0); NAD; NADH; PA(18:3(6Z,9Z,12Z)/18:3(6Z,9Z,12Z)); Phosphate; TG(18:3(6Z,9Z,12Z)/18:3(6Z,9Z,12Z)/24:0); Tetracosanoyl-CoA; Water; gamma-Linolenoyl-CoA

## References
PMID 8944226

Pathway: De Novo Triacylglycerol Biosynthesis TG(18:3(6Z,9Z,12Z)/18:3(6Z,9Z,12Z)/24:0) (SMP0066876, PW067886)